ecModel_batch (SysBioChalmers/EnzymeConstrained_humanModels): Protein modification
Organism: Homo sapiens
197 reactions and 224 genes.

1. (No1)
   omega-N-(ADP-D-ribosyl)-L-arginine [cytosol] + H2O [cytosol] + 0.00013228 prot_P54922 [extracellular] -> L-arginine [cytosol] + ADP-ribose [cytosol]
   Genes: ADPRH

2. (No1)
   H2O [cytosol] + N(omega)-(ADP-D-ribosyl)-L-arginine [cytosol] + 0.00013228 prot_P54922 [extracellular] -> ADP-ribose [cytosol] + arginine [cytosol]
   Genes: ADPRH

3. HMR_7621
   arginine -> L-arginine + H+ + H2O  (cytosol)

4. (arm)
   L-tyrosine + ATP -> pmet_HMR_7617  (cytosol)
   Genes: (ERBB2 and EGFR) or (MAP2K2 and MAP2K1) or (PTK2B and EPHA1 and LCK) or (FLT4 and KDR) or FGR or MATK or DYRK4 or BTK or FYN or CLK1 or INSRR or MUSK or MAP2K3 or EPHA3 or ROS1 or STYK1 or TNK2 or LTK or ERBB3 or MAP2K4 or TIE1 or FGFR2 or FGFR3 or TESK2 or EPHA8 or TXK or MAP2K7 or FGFR1 or EPHA6 or TYRO3 or JAK2 or ABL1 or PTK6 or HCK or BMX or FLT1 or CSK or DYRK1B or TYK2 or JAK3 or MET or EPHB6 or TESK1 or MAP2K6 or FRK or PTK7 or TTK or CLK4 or ITK or PDGFRB or ZAP70 or EPHA4 or TEK or FLT3 or SRMS or DYRK2 or EPHB2 or PDGFRA or EPHA7 or TEC or BLK or ENSG00000137332 or MAP2K5 or IGF1R or NTRK3 or LMTK3 or EPHA2 or ABL2 or DYRK3 or EPHA5 or NTRK2 or FER or MERTK or EPHB1 or KIT or DYRK1A or FGFR4 or JAK1 or DDR2 or RYK or MST1R or LMTK2 or SYK or RET or AXL or SPRYD3 or PBK or ROR2 or PTK2 or ALK or INSR or PEAK1 or TNK1 or YES1 or CLK2 or ERBB4 or CLK3 or FES or CSF1R or EPHB3 or EPHA10 or ROR1 or EPHB4 or SRC or NTRK1 or DDR1 or ENSG00000215522 or ENSG00000223680 or ENSG00000229767 or ENSG00000230456 or ENSG00000234078 or INSL3 or LYN or ENSG00000261893 or PRAG1 or ENSG00000275482 or ENSG00000281320 or ENSG00000283781 or ENSG00000284816 or ENSG00000285369

5. (No1)
   pmet_HMR_7617 [cytosol] + 5.0505e-06 prot_P00533 [extracellular] + 5.0505e-06 prot_P04626 [extracellular] -> tyrosine-phosphate [cytosol] + ADP [cytosol]
   Genes: ERBB2 and EGFR

6. (arm)
   tyrosine-phosphate + H2O -> pmet_HMR_7618  (cytosol)
   Genes: PTPRN or PTPRU or EYA2 or PTPN3 or PTPN21 or PTPN18 or PTPN23 or CDC14A or DUSP13B or PTPRH or PTPRC or CDC14B or DUSP12 or SSH1 or PTPN4 or MTMR3 or CDKN3 or CDC25B or EYA1 or PTPRS or PTPRZ1 or DUSP3 or PTPMT1 or PTPN5 or DUSP16 or PTPN6 or PTP4A1 or EYA4 or EPM2A or DUSP22 or DNAJC6 or DUSP1 or DUSP4 or PTPRB or PTPN12 or STYXL1 or DUSP9 or PTPRE or PTPRA or DUSP26 or PTPN22 or DUSP5 or DUSP6 or SSH2 or PTPRF or DUSP10 or ACP1 or PTPN7 or DUSP11 or PTPRG or PTPRJ or DUSP15 or PTPRO or PTPN14 or PTPRK or PTPRR or PTPRD or PTPRN2 or DUSP2 or PTPDC1 or EYA3 or CDC25C or DUSP23 or DUSP19 or PTPN13 or CDC25A or DUSP7 or DUSP18 or PTPN9 or FRMPD2 or SSH3 or PTPRM or PTPN2 or PTPN11 or PTP4A2 or PTP4A3 or DUSP8 or DUSP28 or DUSP29 or DUSP21 or PTPRT or PTPN1 or STYXL2 or CHMP4A or ENSG00000262418 or ENSG00000273793 or ENSG00000273993 or TPTE or ENSG00000275575 or ENSG00000275932 or DUSP14 or ENSG00000278165 or ENSG00000280962 or ENSG00000281660 or ENSG00000282185 or ENSG00000282932 or ENSG00000285206 or ENSG00000285302

7. (No1)
   pmet_HMR_7618 [cytosol] + 2.8607e-07 prot_Q16849 [extracellular] -> L-tyrosine [cytosol] + Pi [cytosol]
   Genes: PTPRN

8. (No2)
   pmet_HMR_7618 [cytosol] + 1.0767e-06 prot_Q92729 [extracellular] -> L-tyrosine [cytosol] + Pi [cytosol]
   Genes: PTPRU

9. (No3)
   pmet_HMR_7618 [cytosol] + 1.0767e-06 prot_O00167 [extracellular] -> L-tyrosine [cytosol] + Pi [cytosol]
   Genes: EYA2

10. (No4)
   pmet_HMR_7618 [cytosol] + 1.0767e-06 prot_P26045 [extracellular] -> L-tyrosine [cytosol] + Pi [cytosol]
   Genes: PTPN3

11. (No5)
   pmet_HMR_7618 [cytosol] + 1.0767e-06 prot_Q16825 [extracellular] -> L-tyrosine [cytosol] + Pi [cytosol]
   Genes: PTPN21

12. (No6)
   pmet_HMR_7618 [cytosol] + 1.0767e-06 prot_Q99952 [extracellular] -> L-tyrosine [cytosol] + Pi [cytosol]
   Genes: PTPN18

13. (No7)
   pmet_HMR_7618 [cytosol] + 1.0767e-06 prot_Q9H3S7 [extracellular] -> L-tyrosine [cytosol] + Pi [cytosol]
   Genes: PTPN23

14. (No8)
   pmet_HMR_7618 [cytosol] + 1.0767e-06 prot_Q9UNH5 [extracellular] -> L-tyrosine [cytosol] + Pi [cytosol]
   Genes: CDC14A

15. (No9)
   pmet_HMR_7618 [cytosol] + 1.0767e-06 prot_Q6B8I1 [extracellular] -> L-tyrosine [cytosol] + Pi [cytosol]
   Genes: DUSP13B

16. (No10)
   pmet_HMR_7618 [cytosol] + 1.0767e-06 prot_Q9HD43 [extracellular] -> L-tyrosine [cytosol] + Pi [cytosol]
   Genes: PTPRH

17. (No11)
   pmet_HMR_7618 [cytosol] + 1.0767e-06 prot_P08575 [extracellular] -> L-tyrosine [cytosol] + Pi [cytosol]
   Genes: PTPRC

18. (No12)
   pmet_HMR_7618 [cytosol] + 1.0767e-06 prot_O60729 [extracellular] -> L-tyrosine [cytosol] + Pi [cytosol]
   Genes: CDC14B

19. (No13)
   pmet_HMR_7618 [cytosol] + 1.0767e-06 prot_Q9UNI6 [extracellular] -> L-tyrosine [cytosol] + Pi [cytosol]
   Genes: DUSP12

20. (No14)
   pmet_HMR_7618 [cytosol] + 1.0767e-06 prot_Q8WYL5 [extracellular] -> L-tyrosine [cytosol] + Pi [cytosol]
   Genes: SSH1

21. (No15)
   pmet_HMR_7618 [cytosol] + 1.0767e-06 prot_P29074 [extracellular] -> L-tyrosine [cytosol] + Pi [cytosol]
   Genes: PTPN4

22. (No16)
   pmet_HMR_7618 [cytosol] + 2.8607e-07 prot_Q13615 [extracellular] -> L-tyrosine [cytosol] + Pi [cytosol]
   Genes: MTMR3

23. (No17)
   pmet_HMR_7618 [cytosol] + 1.0767e-06 prot_Q16667 [extracellular] -> L-tyrosine [cytosol] + Pi [cytosol]
   Genes: CDKN3

24. (No18)
   pmet_HMR_7618 [cytosol] + 1.0767e-06 prot_P30305 [extracellular] -> L-tyrosine [cytosol] + Pi [cytosol]
   Genes: CDC25B

25. (No19)
   pmet_HMR_7618 [cytosol] + 1.0767e-06 prot_Q99502 [extracellular] -> L-tyrosine [cytosol] + Pi [cytosol]
   Genes: EYA1

26. (No20)
   pmet_HMR_7618 [cytosol] + 1.0767e-06 prot_Q13332 [extracellular] -> L-tyrosine [cytosol] + Pi [cytosol]
   Genes: PTPRS

27. (No21)
   pmet_HMR_7618 [cytosol] + 1.0767e-06 prot_P23471 [extracellular] -> L-tyrosine [cytosol] + Pi [cytosol]
   Genes: PTPRZ1

28. (No22)
   pmet_HMR_7618 [cytosol] + 1.0767e-06 prot_P51452 [extracellular] -> L-tyrosine [cytosol] + Pi [cytosol]
   Genes: DUSP3

29. (No23)
   pmet_HMR_7618 [cytosol] + 1.0767e-06 prot_Q8WUK0 [extracellular] -> L-tyrosine [cytosol] + Pi [cytosol]
   Genes: PTPMT1

30. (No24)
   pmet_HMR_7618 [cytosol] + 1.0767e-06 prot_P54829 [extracellular] -> L-tyrosine [cytosol] + Pi [cytosol]
   Genes: PTPN5

31. (No25)
   pmet_HMR_7618 [cytosol] + 1.0767e-06 prot_Q9BY84 [extracellular] -> L-tyrosine [cytosol] + Pi [cytosol]
   Genes: DUSP16

32. (No26)
   pmet_HMR_7618 [cytosol] + 1.0767e-06 prot_P29350 [extracellular] -> L-tyrosine [cytosol] + Pi [cytosol]
   Genes: PTPN6

33. (No27)
   pmet_HMR_7618 [cytosol] + 1.0767e-06 prot_Q93096 [extracellular] -> L-tyrosine [cytosol] + Pi [cytosol]
   Genes: PTP4A1

34. (No28)
   pmet_HMR_7618 [cytosol] + 1.0767e-06 prot_O95677 [extracellular] -> L-tyrosine [cytosol] + Pi [cytosol]
   Genes: EYA4

35. (No29)
   pmet_HMR_7618 [cytosol] + 2.8607e-07 prot_O95278 [extracellular] -> L-tyrosine [cytosol] + Pi [cytosol]
   Genes: EPM2A

36. (No30)
   pmet_HMR_7618 [cytosol] + 1.0767e-06 prot_Q9NRW4 [extracellular] -> L-tyrosine [cytosol] + Pi [cytosol]
   Genes: DUSP22

37. (No31)
   pmet_HMR_7618 [cytosol] + 1.0767e-06 prot_O75061 [extracellular] -> L-tyrosine [cytosol] + Pi [cytosol]
   Genes: DNAJC6

38. (No32)
   pmet_HMR_7618 [cytosol] + 1.0767e-06 prot_P28562 [extracellular] -> L-tyrosine [cytosol] + Pi [cytosol]
   Genes: DUSP1

39. (No33)
   pmet_HMR_7618 [cytosol] + 1.0767e-06 prot_Q13115 [extracellular] -> L-tyrosine [cytosol] + Pi [cytosol]
   Genes: DUSP4

40. (No34)
   pmet_HMR_7618 [cytosol] + 1.0767e-06 prot_P23467 [extracellular] -> L-tyrosine [cytosol] + Pi [cytosol]
   Genes: PTPRB

41. (No35)
   pmet_HMR_7618 [cytosol] + 1.0767e-06 prot_Q05209 [extracellular] -> L-tyrosine [cytosol] + Pi [cytosol]
   Genes: PTPN12

42. (No36)
   pmet_HMR_7618 [cytosol] + 2.8607e-07 prot_Q9Y6J8 [extracellular] -> L-tyrosine [cytosol] + Pi [cytosol]
   Genes: STYXL1

43. (No37)
   pmet_HMR_7618 [cytosol] + 1.0767e-06 prot_Q99956 [extracellular] -> L-tyrosine [cytosol] + Pi [cytosol]
   Genes: DUSP9

44. (No38)
   pmet_HMR_7618 [cytosol] + 1.0767e-06 prot_P23469 [extracellular] -> L-tyrosine [cytosol] + Pi [cytosol]
   Genes: PTPRE

45. (No39)
   pmet_HMR_7618 [cytosol] + 1.0767e-06 prot_P18433 [extracellular] -> L-tyrosine [cytosol] + Pi [cytosol]
   Genes: PTPRA

46. (No40)
   pmet_HMR_7618 [cytosol] + 1.0767e-06 prot_Q9BV47 [extracellular] -> L-tyrosine [cytosol] + Pi [cytosol]
   Genes: DUSP26

47. (No41)
   pmet_HMR_7618 [cytosol] + 1.0767e-06 prot_Q9Y2R2 [extracellular] -> L-tyrosine [cytosol] + Pi [cytosol]
   Genes: PTPN22

48. (No42)
   pmet_HMR_7618 [cytosol] + 1.0767e-06 prot_Q16690 [extracellular] -> L-tyrosine [cytosol] + Pi [cytosol]
   Genes: DUSP5

49. (No43)
   pmet_HMR_7618 [cytosol] + 1.0767e-06 prot_Q16828 [extracellular] -> L-tyrosine [cytosol] + Pi [cytosol]
   Genes: DUSP6

50. (No44)
   pmet_HMR_7618 [cytosol] + 1.0767e-06 prot_Q76I76 [extracellular] -> L-tyrosine [cytosol] + Pi [cytosol]
   Genes: SSH2

51. (No45)
   pmet_HMR_7618 [cytosol] + 1.0767e-06 prot_P10586 [extracellular] -> L-tyrosine [cytosol] + Pi [cytosol]
   Genes: PTPRF

52. (No46)
   pmet_HMR_7618 [cytosol] + 1.0767e-06 prot_Q9Y6W6 [extracellular] -> L-tyrosine [cytosol] + Pi [cytosol]
   Genes: DUSP10

53. (No47)
   pmet_HMR_7618 [cytosol] + 1.0767e-06 prot_P24666 [extracellular] -> L-tyrosine [cytosol] + Pi [cytosol]
   Genes: ACP1

54. (No48)
   pmet_HMR_7618 [cytosol] + 1.0767e-06 prot_P35236 [extracellular] -> L-tyrosine [cytosol] + Pi [cytosol]
   Genes: PTPN7

55. (No49)
   pmet_HMR_7618 [cytosol] + 2.8607e-07 prot_O75319 [extracellular] -> L-tyrosine [cytosol] + Pi [cytosol]
   Genes: DUSP11

56. (No50)
   pmet_HMR_7618 [cytosol] + 1.0767e-06 prot_P23470 [extracellular] -> L-tyrosine [cytosol] + Pi [cytosol]
   Genes: PTPRG

57. (No2)
   pmet_HMR_7617 [cytosol] + 0.003268 prot_P36507 [extracellular] + 0.003268 prot_Q02750 [extracellular] -> tyrosine-phosphate [cytosol] + ADP [cytosol]
   Genes: MAP2K2 and MAP2K1

58. (No3)
   pmet_HMR_7617 [cytosol] + 5.0505e-06 prot_P06239 [extracellular] + 5.0505e-06 prot_P21709 [extracellular] + 5.0505e-06 prot_Q14289 [extracellular] -> tyrosine-phosphate [cytosol] + ADP [cytosol]
   Genes: PTK2B and EPHA1 and LCK

59. (No4)
   pmet_HMR_7617 [cytosol] + 5.0505e-06 prot_P35916 [extracellular] + 5.0505e-06 prot_P35968 [extracellular] -> tyrosine-phosphate [cytosol] + ADP [cytosol]
   Genes: FLT4 and KDR

60. (No5)
   pmet_HMR_7617 [cytosol] + 5.0505e-06 prot_P09769 [extracellular] -> tyrosine-phosphate [cytosol] + ADP [cytosol]
   Genes: FGR

61. (No6)
   pmet_HMR_7617 [cytosol] + 5.0505e-06 prot_P42679 [extracellular] -> tyrosine-phosphate [cytosol] + ADP [cytosol]
   Genes: MATK

62. (No7)
   pmet_HMR_7617 [cytosol] + 5.291e-05 prot_Q9NR20 [extracellular] -> tyrosine-phosphate [cytosol] + ADP [cytosol]
   Genes: DYRK4

63. (No8)
   pmet_HMR_7617 [cytosol] + 5.0505e-06 prot_Q06187 [extracellular] -> tyrosine-phosphate [cytosol] + ADP [cytosol]
   Genes: BTK

64. (No9)
   pmet_HMR_7617 [cytosol] + 5.0505e-06 prot_P06241 [extracellular] -> tyrosine-phosphate [cytosol] + ADP [cytosol]
   Genes: FYN

65. (No10)
   pmet_HMR_7617 [cytosol] + 5.291e-05 prot_P49759 [extracellular] -> tyrosine-phosphate [cytosol] + ADP [cytosol]
   Genes: CLK1

66. (No11)
   pmet_HMR_7617 [cytosol] + 5.0505e-06 prot_P14616 [extracellular] -> tyrosine-phosphate [cytosol] + ADP [cytosol]
   Genes: INSRR

67. (No12)
   pmet_HMR_7617 [cytosol] + 5.0505e-06 prot_O15146 [extracellular] -> tyrosine-phosphate [cytosol] + ADP [cytosol]
   Genes: MUSK

68. (No13)
   pmet_HMR_7617 [cytosol] + 0.003268 prot_P46734 [extracellular] -> tyrosine-phosphate [cytosol] + ADP [cytosol]
   Genes: MAP2K3

69. (No14)
   pmet_HMR_7617 [cytosol] + 5.0505e-06 prot_P29320 [extracellular] -> tyrosine-phosphate [cytosol] + ADP [cytosol]
   Genes: EPHA3

70. (No15)
   pmet_HMR_7617 [cytosol] + 5.0505e-06 prot_P08922 [extracellular] -> tyrosine-phosphate [cytosol] + ADP [cytosol]
   Genes: ROS1

71. (No16)
   pmet_HMR_7617 [cytosol] + 5.0505e-06 prot_Q6J9G0 [extracellular] -> tyrosine-phosphate [cytosol] + ADP [cytosol]
   Genes: STYK1

72. (No17)
   pmet_HMR_7617 [cytosol] + 5.0505e-06 prot_Q07912 [extracellular] -> tyrosine-phosphate [cytosol] + ADP [cytosol]
   Genes: TNK2

73. (No18)
   pmet_HMR_7617 [cytosol] + 5.0505e-06 prot_P29376 [extracellular] -> tyrosine-phosphate [cytosol] + ADP [cytosol]
   Genes: LTK

74. (No19)
   pmet_HMR_7617 [cytosol] + 5.0505e-06 prot_P21860 [extracellular] -> tyrosine-phosphate [cytosol] + ADP [cytosol]
   Genes: ERBB3

75. (No20)
   pmet_HMR_7617 [cytosol] + 0.003268 prot_P45985 [extracellular] -> tyrosine-phosphate [cytosol] + ADP [cytosol]
   Genes: MAP2K4

76. (No21)
   pmet_HMR_7617 [cytosol] + 5.0505e-06 prot_P35590 [extracellular] -> tyrosine-phosphate [cytosol] + ADP [cytosol]
   Genes: TIE1

77. (No22)
   pmet_HMR_7617 [cytosol] + 5.0505e-06 prot_P21802 [extracellular] -> tyrosine-phosphate [cytosol] + ADP [cytosol]
   Genes: FGFR2

78. (No23)
   pmet_HMR_7617 [cytosol] + 5.0505e-06 prot_P22607 [extracellular] -> tyrosine-phosphate [cytosol] + ADP [cytosol]
   Genes: FGFR3

79. (No24)
   pmet_HMR_7617 [cytosol] + 5.291e-05 prot_Q96S53 [extracellular] -> tyrosine-phosphate [cytosol] + ADP [cytosol]
   Genes: TESK2

80. (No25)
   pmet_HMR_7617 [cytosol] + 5.0505e-06 prot_P29322 [extracellular] -> tyrosine-phosphate [cytosol] + ADP [cytosol]
   Genes: EPHA8

81. (No26)
   pmet_HMR_7617 [cytosol] + 5.0505e-06 prot_P42681 [extracellular] -> tyrosine-phosphate [cytosol] + ADP [cytosol]
   Genes: TXK

82. (No27)
   pmet_HMR_7617 [cytosol] + 0.003268 prot_O14733 [extracellular] -> tyrosine-phosphate [cytosol] + ADP [cytosol]
   Genes: MAP2K7

83. (No28)
   pmet_HMR_7617 [cytosol] + 5.0505e-06 prot_P11362 [extracellular] -> tyrosine-phosphate [cytosol] + ADP [cytosol]
   Genes: FGFR1

84. (No29)
   pmet_HMR_7617 [cytosol] + 5.0505e-06 prot_Q9UF33 [extracellular] -> tyrosine-phosphate [cytosol] + ADP [cytosol]
   Genes: EPHA6

85. (No30)
   pmet_HMR_7617 [cytosol] + 5.0505e-06 prot_Q06418 [extracellular] -> tyrosine-phosphate [cytosol] + ADP [cytosol]
   Genes: TYRO3

86. (No31)
   pmet_HMR_7617 [cytosol] + 5.0505e-06 prot_O60674 [extracellular] -> tyrosine-phosphate [cytosol] + ADP [cytosol]
   Genes: JAK2

87. (No32)
   pmet_HMR_7617 [cytosol] + 5.0505e-06 prot_P00519 [extracellular] -> tyrosine-phosphate [cytosol] + ADP [cytosol]
   Genes: ABL1

88. (No33)
   pmet_HMR_7617 [cytosol] + 5.0505e-06 prot_Q13882 [extracellular] -> tyrosine-phosphate [cytosol] + ADP [cytosol]
   Genes: PTK6

89. (No34)
   pmet_HMR_7617 [cytosol] + 5.0505e-06 prot_P08631 [extracellular] -> tyrosine-phosphate [cytosol] + ADP [cytosol]
   Genes: HCK

90. (No35)
   pmet_HMR_7617 [cytosol] + 5.0505e-06 prot_P51813 [extracellular] -> tyrosine-phosphate [cytosol] + ADP [cytosol]
   Genes: BMX

91. (No36)
   pmet_HMR_7617 [cytosol] + 5.0505e-06 prot_P17948 [extracellular] -> tyrosine-phosphate [cytosol] + ADP [cytosol]
   Genes: FLT1

92. (No37)
   pmet_HMR_7617 [cytosol] + 5.0505e-06 prot_P41240 [extracellular] -> tyrosine-phosphate [cytosol] + ADP [cytosol]
   Genes: CSK

93. (No38)
   pmet_HMR_7617 [cytosol] + 5.291e-05 prot_Q9Y463 [extracellular] -> tyrosine-phosphate [cytosol] + ADP [cytosol]
   Genes: DYRK1B

94. (No39)
   pmet_HMR_7617 [cytosol] + 5.0505e-06 prot_P29597 [extracellular] -> tyrosine-phosphate [cytosol] + ADP [cytosol]
   Genes: TYK2

95. (No40)
   pmet_HMR_7617 [cytosol] + 5.0505e-06 prot_P52333 [extracellular] -> tyrosine-phosphate [cytosol] + ADP [cytosol]
   Genes: JAK3

96. (No41)
   pmet_HMR_7617 [cytosol] + 5.0505e-06 prot_P08581 [extracellular] -> tyrosine-phosphate [cytosol] + ADP [cytosol]
   Genes: MET

97. (No42)
   pmet_HMR_7617 [cytosol] + 5.291e-05 prot_Q15569 [extracellular] -> tyrosine-phosphate [cytosol] + ADP [cytosol]
   Genes: TESK1

98. (No43)
   pmet_HMR_7617 [cytosol] + 0.003268 prot_P52564 [extracellular] -> tyrosine-phosphate [cytosol] + ADP [cytosol]
   Genes: MAP2K6

99. (No44)
   pmet_HMR_7617 [cytosol] + 5.0505e-06 prot_P42685 [extracellular] -> tyrosine-phosphate [cytosol] + ADP [cytosol]
   Genes: FRK

100. (No45)
   pmet_HMR_7617 [cytosol] + 5.0505e-06 prot_Q13308 [extracellular] -> tyrosine-phosphate [cytosol] + ADP [cytosol]
   Genes: PTK7

101. (No46)
   pmet_HMR_7617 [cytosol] + 5.291e-05 prot_P33981 [extracellular] -> tyrosine-phosphate [cytosol] + ADP [cytosol]
   Genes: TTK

102. (No47)
   pmet_HMR_7617 [cytosol] + 5.291e-05 prot_Q9HAZ1 [extracellular] -> tyrosine-phosphate [cytosol] + ADP [cytosol]
   Genes: CLK4

103. (No48)
   pmet_HMR_7617 [cytosol] + 5.0505e-06 prot_Q08881 [extracellular] -> tyrosine-phosphate [cytosol] + ADP [cytosol]
   Genes: ITK

104. (No49)
   pmet_HMR_7617 [cytosol] + 5.0505e-06 prot_P09619 [extracellular] -> tyrosine-phosphate [cytosol] + ADP [cytosol]
   Genes: PDGFRB

105. (No50)
   pmet_HMR_7617 [cytosol] + 5.0505e-06 prot_P43403 [extracellular] -> tyrosine-phosphate [cytosol] + ADP [cytosol]
   Genes: ZAP70

106. (No51)
   pmet_HMR_7617 [cytosol] + 5.0505e-06 prot_P54764 [extracellular] -> tyrosine-phosphate [cytosol] + ADP [cytosol]
   Genes: EPHA4

107. (No52)
   pmet_HMR_7617 [cytosol] + 5.0505e-06 prot_Q02763 [extracellular] -> tyrosine-phosphate [cytosol] + ADP [cytosol]
   Genes: TEK

108. (No53)
   pmet_HMR_7617 [cytosol] + 5.0505e-06 prot_P36888 [extracellular] -> tyrosine-phosphate [cytosol] + ADP [cytosol]
   Genes: FLT3

109. (No54)
   pmet_HMR_7617 [cytosol] + 5.0505e-06 prot_Q9H3Y6 [extracellular] -> tyrosine-phosphate [cytosol] + ADP [cytosol]
   Genes: SRMS

110. (No55)
   pmet_HMR_7617 [cytosol] + 5.291e-05 prot_Q92630 [extracellular] -> tyrosine-phosphate [cytosol] + ADP [cytosol]
   Genes: DYRK2

111. (No56)
   pmet_HMR_7617 [cytosol] + 5.0505e-06 prot_P29323 [extracellular] -> tyrosine-phosphate [cytosol] + ADP [cytosol]
   Genes: EPHB2

112. (No57)
   pmet_HMR_7617 [cytosol] + 5.0505e-06 prot_P16234 [extracellular] -> tyrosine-phosphate [cytosol] + ADP [cytosol]
   Genes: PDGFRA

113. (No58)
   pmet_HMR_7617 [cytosol] + 5.0505e-06 prot_Q15375 [extracellular] -> tyrosine-phosphate [cytosol] + ADP [cytosol]
   Genes: EPHA7

114. (No59)
   pmet_HMR_7617 [cytosol] + 5.0505e-06 prot_P42680 [extracellular] -> tyrosine-phosphate [cytosol] + ADP [cytosol]
   Genes: TEC

115. (No60)
   pmet_HMR_7617 [cytosol] + 5.0505e-06 prot_P51451 [extracellular] -> tyrosine-phosphate [cytosol] + ADP [cytosol]
   Genes: BLK

116. (No61)
   pmet_HMR_7617 [cytosol] + 0.003268 prot_Q13163 [extracellular] -> tyrosine-phosphate [cytosol] + ADP [cytosol]

117. (No62)
   pmet_HMR_7617 [cytosol] + 5.0505e-06 prot_P08069 [extracellular] -> tyrosine-phosphate [cytosol] + ADP [cytosol]
   Genes: MAP2K5

118. (No63)
   pmet_HMR_7617 [cytosol] + 5.0505e-06 prot_Q16288 [extracellular] -> tyrosine-phosphate [cytosol] + ADP [cytosol]
   Genes: IGF1R

119. (No64)
   pmet_HMR_7617 [cytosol] + 1.7361 prot_Q96Q04 [extracellular] -> tyrosine-phosphate [cytosol] + ADP [cytosol]
   Genes: NTRK3

120. (No65)
   pmet_HMR_7617 [cytosol] + 5.0505e-06 prot_P29317 [extracellular] -> tyrosine-phosphate [cytosol] + ADP [cytosol]
   Genes: LMTK3

121. (No66)
   pmet_HMR_7617 [cytosol] + 5.0505e-06 prot_P42684 [extracellular] -> tyrosine-phosphate [cytosol] + ADP [cytosol]
   Genes: EPHA2

122. (No67)
   pmet_HMR_7617 [cytosol] + 5.291e-05 prot_O43781 [extracellular] -> tyrosine-phosphate [cytosol] + ADP [cytosol]
   Genes: ABL2

123. (No68)
   pmet_HMR_7617 [cytosol] + 5.0505e-06 prot_P54756 [extracellular] -> tyrosine-phosphate [cytosol] + ADP [cytosol]
   Genes: DYRK3

124. (No69)
   pmet_HMR_7617 [cytosol] + 5.0505e-06 prot_Q16620 [extracellular] -> tyrosine-phosphate [cytosol] + ADP [cytosol]
   Genes: EPHA5

125. (No70)
   pmet_HMR_7617 [cytosol] + 5.0505e-06 prot_P16591 [extracellular] -> tyrosine-phosphate [cytosol] + ADP [cytosol]
   Genes: NTRK2

126. (No71)
   pmet_HMR_7617 [cytosol] + 5.0505e-06 prot_Q12866 [extracellular] -> tyrosine-phosphate [cytosol] + ADP [cytosol]
   Genes: FER

127. (No72)
   pmet_HMR_7617 [cytosol] + 5.0505e-06 prot_P54762 [extracellular] -> tyrosine-phosphate [cytosol] + ADP [cytosol]
   Genes: MERTK

128. (No73)
   pmet_HMR_7617 [cytosol] + 5.0505e-06 prot_P10721 [extracellular] -> tyrosine-phosphate [cytosol] + ADP [cytosol]
   Genes: EPHB1

129. (No74)
   pmet_HMR_7617 [cytosol] + 5.291e-05 prot_Q13627 [extracellular] -> tyrosine-phosphate [cytosol] + ADP [cytosol]
   Genes: KIT

130. (No75)
   pmet_HMR_7617 [cytosol] + 5.0505e-06 prot_P22455 [extracellular] -> tyrosine-phosphate [cytosol] + ADP [cytosol]
   Genes: DYRK1A

131. (No76)
   pmet_HMR_7617 [cytosol] + 5.0505e-06 prot_P23458 [extracellular] -> tyrosine-phosphate [cytosol] + ADP [cytosol]
   Genes: FGFR4

132. (No77)
   pmet_HMR_7617 [cytosol] + 5.0505e-06 prot_Q16832 [extracellular] -> tyrosine-phosphate [cytosol] + ADP [cytosol]
   Genes: JAK1

133. (No78)
   pmet_HMR_7617 [cytosol] + 5.0505e-06 prot_P34925 [extracellular] -> tyrosine-phosphate [cytosol] + ADP [cytosol]
   Genes: DDR2

134. (No79)
   pmet_HMR_7617 [cytosol] + 5.0505e-06 prot_Q04912 [extracellular] -> tyrosine-phosphate [cytosol] + ADP [cytosol]
   Genes: RYK

135. (No80)
   pmet_HMR_7617 [cytosol] + 1.7361 prot_Q8IWU2 [extracellular] -> tyrosine-phosphate [cytosol] + ADP [cytosol]
   Genes: MST1R

136. (No81)
   pmet_HMR_7617 [cytosol] + 5.0505e-06 prot_P43405 [extracellular] -> tyrosine-phosphate [cytosol] + ADP [cytosol]
   Genes: LMTK2

137. (No82)
   pmet_HMR_7617 [cytosol] + 5.0505e-06 prot_P07949 [extracellular] -> tyrosine-phosphate [cytosol] + ADP [cytosol]
   Genes: SYK

138. (No83)
   pmet_HMR_7617 [cytosol] + 5.0505e-06 prot_P30530 [extracellular] -> tyrosine-phosphate [cytosol] + ADP [cytosol]
   Genes: RET

139. (No84)
   pmet_HMR_7617 [cytosol] + 5.0505e-06 prot_Q8NCJ5 [extracellular] -> tyrosine-phosphate [cytosol] + ADP [cytosol]
   Genes: AXL

140. (No85)
   pmet_HMR_7617 [cytosol] + 0.003268 prot_Q96KB5 [extracellular] -> tyrosine-phosphate [cytosol] + ADP [cytosol]
   Genes: SPRYD3

141. (No86)
   pmet_HMR_7617 [cytosol] + 5.0505e-06 prot_Q01974 [extracellular] -> tyrosine-phosphate [cytosol] + ADP [cytosol]
   Genes: PBK

142. (No87)
   pmet_HMR_7617 [cytosol] + 5.0505e-06 prot_Q05397 [extracellular] -> tyrosine-phosphate [cytosol] + ADP [cytosol]
   Genes: ROR2

143. (No88)
   pmet_HMR_7617 [cytosol] + 5.0505e-06 prot_Q9UM73 [extracellular] -> tyrosine-phosphate [cytosol] + ADP [cytosol]
   Genes: PTK2

144. (No89)
   pmet_HMR_7617 [cytosol] + 5.0505e-06 prot_P06213 [extracellular] -> tyrosine-phosphate [cytosol] + ADP [cytosol]
   Genes: ALK

145. (No90)
   pmet_HMR_7617 [cytosol] + 5.0505e-06 prot_Q9H792 [extracellular] -> tyrosine-phosphate [cytosol] + ADP [cytosol]
   Genes: INSR

146. (No91)
   pmet_HMR_7617 [cytosol] + 5.0505e-06 prot_Q13470 [extracellular] -> tyrosine-phosphate [cytosol] + ADP [cytosol]
   Genes: PEAK1

147. (No92)
   pmet_HMR_7617 [cytosol] + 5.0505e-06 prot_P07947 [extracellular] -> tyrosine-phosphate [cytosol] + ADP [cytosol]
   Genes: TNK1

148. (No93)
   pmet_HMR_7617 [cytosol] + 5.291e-05 prot_P49760 [extracellular] -> tyrosine-phosphate [cytosol] + ADP [cytosol]
   Genes: YES1

149. (No94)
   pmet_HMR_7617 [cytosol] + 5.0505e-06 prot_Q15303 [extracellular] -> tyrosine-phosphate [cytosol] + ADP [cytosol]
   Genes: CLK2

150. (No95)
   pmet_HMR_7617 [cytosol] + 5.291e-05 prot_P49761 [extracellular] -> tyrosine-phosphate [cytosol] + ADP [cytosol]
   Genes: ERBB4

151. (No96)
   pmet_HMR_7617 [cytosol] + 5.0505e-06 prot_P07332 [extracellular] -> tyrosine-phosphate [cytosol] + ADP [cytosol]
   Genes: CLK3

152. (No97)
   pmet_HMR_7617 [cytosol] + 5.0505e-06 prot_P07333 [extracellular] -> tyrosine-phosphate [cytosol] + ADP [cytosol]
   Genes: FES

153. (No98)
   pmet_HMR_7617 [cytosol] + 5.0505e-06 prot_P54753 [extracellular] -> tyrosine-phosphate [cytosol] + ADP [cytosol]
   Genes: CSF1R

154. (No99)
   pmet_HMR_7617 [cytosol] + 5.0505e-06 prot_Q5JZY3 [extracellular] -> tyrosine-phosphate [cytosol] + ADP [cytosol]
   Genes: EPHB3

155. (No100)
   pmet_HMR_7617 [cytosol] + 5.0505e-06 prot_Q01973 [extracellular] -> tyrosine-phosphate [cytosol] + ADP [cytosol]
   Genes: EPHA10

156. (No101)
   pmet_HMR_7617 [cytosol] + 5.0505e-06 prot_P54760 [extracellular] -> tyrosine-phosphate [cytosol] + ADP [cytosol]
   Genes: ROR1

157. (No102)
   pmet_HMR_7617 [cytosol] + 5.0505e-06 prot_P12931 [extracellular] -> tyrosine-phosphate [cytosol] + ADP [cytosol]
   Genes: EPHB4

158. (No103)
   pmet_HMR_7617 [cytosol] + 5.0505e-06 prot_P04629 [extracellular] -> tyrosine-phosphate [cytosol] + ADP [cytosol]
   Genes: SRC

159. (No104)
   pmet_HMR_7617 [cytosol] + 5.0505e-06 prot_Q08345 [extracellular] -> tyrosine-phosphate [cytosol] + ADP [cytosol]
   Genes: NTRK1

160. (No105)
   pmet_HMR_7617 [cytosol] + 5.0505e-06 prot_P51460 [extracellular] -> tyrosine-phosphate [cytosol] + ADP [cytosol]
   Genes: DDR1

161. (No106)
   pmet_HMR_7617 [cytosol] + 5.0505e-06 prot_P07948 [extracellular] -> tyrosine-phosphate [cytosol] + ADP [cytosol]

162. (No107)
   pmet_HMR_7617 [cytosol] + 5.0505e-06 prot_Q86YV5 [extracellular] -> tyrosine-phosphate [cytosol] + ADP [cytosol]

163. (No51)
   pmet_HMR_7618 [cytosol] + 1.0767e-06 prot_Q12913 [extracellular] -> L-tyrosine [cytosol] + Pi [cytosol]
   Genes: PTPRJ

164. (No52)
   pmet_HMR_7618 [cytosol] + 1.0767e-06 prot_Q9H1R2 [extracellular] -> L-tyrosine [cytosol] + Pi [cytosol]
   Genes: DUSP15

165. (No53)
   pmet_HMR_7618 [cytosol] + 1.0767e-06 prot_Q16827 [extracellular] -> L-tyrosine [cytosol] + Pi [cytosol]
   Genes: PTPRO

166. (No54)
   pmet_HMR_7618 [cytosol] + 1.0767e-06 prot_Q15678 [extracellular] -> L-tyrosine [cytosol] + Pi [cytosol]
   Genes: PTPN14

167. (No55)
   pmet_HMR_7618 [cytosol] + 1.0767e-06 prot_Q15262 [extracellular] -> L-tyrosine [cytosol] + Pi [cytosol]
   Genes: PTPRK

168. (No56)
   pmet_HMR_7618 [cytosol] + 1.0767e-06 prot_Q15256 [extracellular] -> L-tyrosine [cytosol] + Pi [cytosol]
   Genes: PTPRR

169. (No57)
   pmet_HMR_7618 [cytosol] + 1.0767e-06 prot_P23468 [extracellular] -> L-tyrosine [cytosol] + Pi [cytosol]
   Genes: PTPRD

170. (No58)
   pmet_HMR_7618 [cytosol] + 2.8607e-07 prot_Q92932 [extracellular] -> L-tyrosine [cytosol] + Pi [cytosol]
   Genes: PTPRN2

171. (No59)
   pmet_HMR_7618 [cytosol] + 1.0767e-06 prot_Q05923 [extracellular] -> L-tyrosine [cytosol] + Pi [cytosol]
   Genes: DUSP2

172. (No60)
   pmet_HMR_7618 [cytosol] + 2.8607e-07 prot_A2A3K4 [extracellular] -> L-tyrosine [cytosol] + Pi [cytosol]
   Genes: PTPDC1

173. (No61)
   pmet_HMR_7618 [cytosol] + 1.0767e-06 prot_Q99504 [extracellular] -> L-tyrosine [cytosol] + Pi [cytosol]
   Genes: EYA3

174. (No62)
   pmet_HMR_7618 [cytosol] + 1.0767e-06 prot_P30307 [extracellular] -> L-tyrosine [cytosol] + Pi [cytosol]
   Genes: CDC25C

175. (No63)
   pmet_HMR_7618 [cytosol] + 1.0767e-06 prot_Q9BVJ7 [extracellular] -> L-tyrosine [cytosol] + Pi [cytosol]
   Genes: DUSP23

176. (No64)
   pmet_HMR_7618 [cytosol] + 1.0767e-06 prot_Q8WTR2 [extracellular] -> L-tyrosine [cytosol] + Pi [cytosol]
   Genes: DUSP19

177. (No65)
   pmet_HMR_7618 [cytosol] + 1.0767e-06 prot_Q12923 [extracellular] -> L-tyrosine [cytosol] + Pi [cytosol]
   Genes: PTPN13

178. (No66)
   pmet_HMR_7618 [cytosol] + 1.0767e-06 prot_P30304 [extracellular] -> L-tyrosine [cytosol] + Pi [cytosol]
   Genes: CDC25A

179. (No67)
   pmet_HMR_7618 [cytosol] + 1.0767e-06 prot_Q16829 [extracellular] -> L-tyrosine [cytosol] + Pi [cytosol]
   Genes: DUSP7

180. (No68)
   pmet_HMR_7618 [cytosol] + 1.0767e-06 prot_Q8NEJ0 [extracellular] -> L-tyrosine [cytosol] + Pi [cytosol]
   Genes: DUSP18

181. (No69)
   pmet_HMR_7618 [cytosol] + 1.0767e-06 prot_P43378 [extracellular] -> L-tyrosine [cytosol] + Pi [cytosol]
   Genes: PTPN9

182. (No70)
   pmet_HMR_7618 [cytosol] + 2.8607e-07 prot_Q68DX3 [extracellular] -> L-tyrosine [cytosol] + Pi [cytosol]
   Genes: FRMPD2

183. (No71)
   pmet_HMR_7618 [cytosol] + 1.0767e-06 prot_Q8TE77 [extracellular] -> L-tyrosine [cytosol] + Pi [cytosol]
   Genes: SSH3

184. (No72)
   pmet_HMR_7618 [cytosol] + 1.0767e-06 prot_P28827 [extracellular] -> L-tyrosine [cytosol] + Pi [cytosol]
   Genes: PTPRM

185. (No73)
   pmet_HMR_7618 [cytosol] + 1.0767e-06 prot_P17706 [extracellular] -> L-tyrosine [cytosol] + Pi [cytosol]
   Genes: PTPN2

186. (No74)
   pmet_HMR_7618 [cytosol] + 1.0767e-06 prot_Q06124 [extracellular] -> L-tyrosine [cytosol] + Pi [cytosol]
   Genes: PTPN11

187. (No75)
   pmet_HMR_7618 [cytosol] + 1.0767e-06 prot_Q12974 [extracellular] -> L-tyrosine [cytosol] + Pi [cytosol]
   Genes: PTP4A2

188. (No76)
   pmet_HMR_7618 [cytosol] + 1.0767e-06 prot_O75365 [extracellular] -> L-tyrosine [cytosol] + Pi [cytosol]
   Genes: PTP4A3

189. (No77)
   pmet_HMR_7618 [cytosol] + 1.0767e-06 prot_Q13202 [extracellular] -> L-tyrosine [cytosol] + Pi [cytosol]
   Genes: DUSP8

190. (No78)
   pmet_HMR_7618 [cytosol] + 1.0767e-06 prot_Q4G0W2 [extracellular] -> L-tyrosine [cytosol] + Pi [cytosol]
   Genes: DUSP28

191. (No79)
   pmet_HMR_7618 [cytosol] + 1.0767e-06 prot_Q68J44 [extracellular] -> L-tyrosine [cytosol] + Pi [cytosol]
   Genes: DUSP29

192. (No80)
   pmet_HMR_7618 [cytosol] + 1.0767e-06 prot_Q9H596 [extracellular] -> L-tyrosine [cytosol] + Pi [cytosol]
   Genes: DUSP21

193. (No81)
   pmet_HMR_7618 [cytosol] + 1.0767e-06 prot_O14522 [extracellular] -> L-tyrosine [cytosol] + Pi [cytosol]
   Genes: PTPRT

194. (No82)
   pmet_HMR_7618 [cytosol] + 1.0767e-06 prot_P18031 [extracellular] -> L-tyrosine [cytosol] + Pi [cytosol]
   Genes: PTPN1

195. (No83)
   pmet_HMR_7618 [cytosol] + 2.8607e-07 prot_Q5VZP5 [extracellular] -> L-tyrosine [cytosol] + Pi [cytosol]
   Genes: STYXL2

196. (No84)
   pmet_HMR_7618 [cytosol] + 2.8607e-07 prot_Q9BY43 [extracellular] -> L-tyrosine [cytosol] + Pi [cytosol]
   Genes: CHMP4A

197. (No85)
   pmet_HMR_7618 [cytosol] + 1.0767e-06 prot_P56180 [extracellular] -> L-tyrosine [cytosol] + Pi [cytosol]

Genes: ERBB2, EGFR, MAP2K2, MAP2K1, PTK2B, EPHA1, LCK, FLT4, KDR, FGR, MATK, DYRK4, BTK, FYN, CLK1, INSRR, MUSK, MAP2K3, EPHA3, ROS1, STYK1, TNK2, LTK, ERBB3, MAP2K4, TIE1, FGFR2, FGFR3, TESK2, EPHA8, TXK, MAP2K7, FGFR1, EPHA6, TYRO3, JAK2, ABL1, PTK6, HCK, BMX, FLT1, CSK, DYRK1B, TYK2, JAK3, MET, EPHB6, TESK1, MAP2K6, FRK, PTK7, TTK, CLK4, ITK, PDGFRB, ZAP70, EPHA4, TEK, FLT3, SRMS, DYRK2, EPHB2, PDGFRA, EPHA7, TEC, BLK, ENSG00000137332, MAP2K5, IGF1R, NTRK3, LMTK3, EPHA2, ABL2, DYRK3, EPHA5, NTRK2, FER, MERTK, EPHB1, KIT, DYRK1A, FGFR4, JAK1, DDR2, RYK, MST1R, LMTK2, SYK, RET, AXL, SPRYD3, PBK, ROR2, PTK2, ALK, INSR, PEAK1, TNK1, YES1, CLK2, ERBB4, CLK3, FES, CSF1R, EPHB3, EPHA10, ROR1, EPHB4, SRC, NTRK1, DDR1, ENSG00000215522, ENSG00000223680, ENSG00000229767, ENSG00000230456, ENSG00000234078, INSL3, LYN, ENSG00000261893, PRAG1, ENSG00000275482, ENSG00000281320, ENSG00000283781, ENSG00000284816, ENSG00000285369, PTPRN, PTPRU, EYA2, PTPN3, PTPN21, PTPN18, PTPN23, CDC14A, DUSP13B, PTPRH, PTPRC, CDC14B, DUSP12, SSH1, PTPN4, MTMR3, CDKN3, CDC25B, EYA1, PTPRS, PTPRZ1, DUSP3, PTPMT1, PTPN5, DUSP16, PTPN6, PTP4A1, EYA4, EPM2A, DUSP22, DNAJC6, DUSP1, DUSP4, PTPRB, PTPN12, STYXL1, DUSP9, PTPRE, PTPRA, DUSP26, PTPN22, DUSP5, DUSP6, SSH2, PTPRF, DUSP10, ACP1, PTPN7, DUSP11, PTPRG, PTPRJ, DUSP15, PTPRO, PTPN14, PTPRK, PTPRR, PTPRD, PTPRN2, DUSP2, PTPDC1, EYA3, CDC25C, DUSP23, DUSP19, PTPN13, CDC25A, DUSP7, DUSP18, PTPN9, FRMPD2, SSH3, PTPRM, PTPN2, PTPN11, PTP4A2, PTP4A3, DUSP8, DUSP28, DUSP29, DUSP21, PTPRT, PTPN1, STYXL2, CHMP4A, ENSG00000262418, ENSG00000273793, ENSG00000273993, TPTE, ENSG00000275575, ENSG00000275932, DUSP14, ENSG00000278165, ENSG00000280962, ENSG00000281660, ENSG00000282185, ENSG00000282932, ENSG00000285206, ENSG00000285302, ADPRH